Leaf33 (apachecolab/GEM-Generation-Pipeline): Glycolysis/gluconeogenesis
Organism: an organism or community that the file does not name
29 reactions and 31 genes.

reaction | equation | compartment | EC | gene rule | PMID
Enolase | D-Glycerate 2-phosphate ⇌ H_2O + Phosphoenolpyruvate | cytosol | 4.2.1.11 | WP_056424575.1 | -
Aldehyde dehydrogenase (acetaldehyde, NAD) | Acetaldehyde + H_2O + Nicotinamide adenine dinucleotide → Acetate + 2 H+ + Nicotinamide adenine dinucleotide - reduced | cytosol | 1.2.1.3, 1.2.1.5 | WP_056421923.1 | -
Acetyl-CoA synthetase | Acetate + ATP + Coenzyme A → Acetyl-CoA + AMP + Diphosphate | cytosol | 6.2.1.1 | WP_056423158.1 | -
Aldehyde dehydrogenase (acetaldehyde, NADP) | Acetaldehyde + H_2O + Nicotinamide adenine dinucleotide phosphate → Acetate + 2 H+ + Nicotinamide adenine dinucleotide phosphate - reduced | cytosol | 1.2.1.-, 1.2.1.4, 1.2.1.5 | WP_235524080.1 | -
Fructose-bisphosphatase | D-Fructose 1,6-bisphosphate + H_2O → D-Fructose 6-phosphate + Phosphate | cytosol | 3.1.3.11 | WP_056422161.1 or WP_056422608.1 or WP_056423760.1 | -
Glucose 6 phosphate isomerase | Beta D glucose 6 phosphate ⇌ D-Fructose 6-phosphate | cytosol | 5.3.1.9 | WP_056423032.1 | -
Glucose-6-phosphate isomerase | D-Glucose 6-phosphate ⇌ D-Fructose 6-phosphate | cytosol | 5.3.1.9 | WP_056423032.1 | -
Glucose-1-phosphatase | D-Glucose 1-phosphate + H_2O → D-Glucose + Phosphate | cytosol | 3.1.3.10 | WP_056426392.1 | -
Hexokinase (D-glucose:ATP) | ATP + D-Glucose → ADP + D-Glucose 6-phosphate + H+ | cytosol | 2.7.1.1, 2.7.1.2 | WP_056426922.1 | -
Glucose 6 phosphate isomerase | D-Glucose 6-phosphate ⇌ Beta D glucose 6 phosphate | cytosol | 5.1.3.15, 5.3.1.9 | WP_056423032.1 | -
Glucose-6-phosphate phosphatase | D-Glucose 6-phosphate + H_2O → D-Glucose + Phosphate | cytosol | 3.1.3.58, 3.1.3.9 | WP_056426392.1 | -
Phosphoglucomutase | D-Glucose 1-phosphate ⇌ D-Glucose 6-phosphate | cytosol | 5.4.2.2, 5.4.2.5, 5.4.2.8 | WP_056421893.1 or WP_056427153.1 | -
DGTP:pyruvate 2-O-phosphotransferase, cytosol | DGDP + H+ + Phosphoenolpyruvate → DGTP + Pyruvate | cytosol | 2.7.1.40 | WP_056422454.1 | -
L-lactate dehydrogenase | L-Lactate + Nicotinamide adenine dinucleotide ⇌ H+ + Nicotinamide adenine dinucleotide - reduced + Pyruvate | cytosol | 1.1.1.27 | WP_056423381.1 | -
Pyruvate dehydrogenase | Coenzyme A + Nicotinamide adenine dinucleotide + Pyruvate → Acetyl-CoA + CO_2 + Nicotinamide adenine dinucleotide - reduced | cytosol | 1.2.1.51, 1.2.4.1, 1.8.1.4, 2.3.1.12 | WP_056426108.1 or WP_235523964.1 | -
Pyruvate,phosphate dikinase. | ATP + Phosphate + Pyruvate → AMP + H+ + Phosphoenolpyruvate + Diphosphate | cytosol | 2.7.9.1 | WP_056423297.1 | -
Pyruvate kinase | ADP + H+ + Phosphoenolpyruvate → ATP + Pyruvate | cytosol | 2.7.1.40 | WP_056422454.1 or WP_056424986.1 | -
Fructose-bisphosphate aldolase | D-Fructose 1,6-bisphosphate ⇌ Dihydroxyacetone phosphate + Glyceraldehyde 3-phosphate | cytosol | 4.1.2.13 | WP_056424368.1 | -
Glycerol 3 phosphate dehydrogenase  NAD | Dihydroxyacetone phosphate + H+ + Nicotinamide adenine dinucleotide - reduced ⇌ Glycerol 3-phosphate + Nicotinamide adenine dinucleotide | cytosol | 1.1.1.8, 1.1.1.94 | WP_056422768.1 | -
Triose-phosphate isomerase | Dihydroxyacetone phosphate ⇌ Glyceraldehyde 3-phosphate | cytosol | 5.3.1.1 | WP_056424359.1 or WP_056425570.1 | -
Glyceraldehyde-3-phosphate dehydrogenase | Glyceraldehyde 3-phosphate + Nicotinamide adenine dinucleotide + Phosphate ⇌ 3-Phospho-D-glyceroyl phosphate + H+ + Nicotinamide adenine dinucleotide - reduced | cytosol | 1.2.1.12, 1.2.1.59 | WP_056424353.1 | -
Phosphoglycerate kinase | 3-Phospho-D-glycerate + ATP ⇌ 3-Phospho-D-glyceroyl phosphate + ADP | cytosol | 2.7.2.3 | WP_056424359.1 | -
Aldose 1-epimerase (galactose) | Beta D-Galactose → D-Galactose | cytosol | 5.1.3.3 | WP_056423387.1 or WP_056428637.1 | -
Glucose-1-phosphate adenylyltransferase | ATP + D-Glucose 1-phosphate + H+ → ADPglucose + Diphosphate | cytosol | 2.7.7.27 | WP_056428718.1 | -
Aldose 1-epimerase | Alpha D-glucose ⇌ D-Glucose | cytosol | 5.1.3.3 | WP_056423387.1 | -
Phosphoenolpyruvate carboxykinase (GTP) | GTP + Oxaloacetate → CO_2 + GDP + Phosphoenolpyruvate | cytosol | 4.1.1.32 | WP_056424865.1 | -
Phosphoglycerate mutase | D-Glycerate 2-phosphate ⇌ 3-Phospho-D-glycerate | cytosol | 5.4.2.1, 5.4.2.11, 5.4.2.12 | WP_056427982.1 or WP_056428942.1 | -
Alcohol dehydrogenase  reverse rxn  acetaldehyde   ethanol | Acetaldehyde + H+ + Nicotinamide adenine dinucleotide - reduced ⇌ Ethanol + Nicotinamide adenine dinucleotide | cytosol | 1.1.1.1, 1.1.1.71 | WP_056422150.1 or WP_056422636.1 | -
Alcohol dehydrogenase (ethanol) | Ethanol + Nicotinamide adenine dinucleotide ⇌ Acetaldehyde + H+ + Nicotinamide adenine dinucleotide - reduced | cytosol | 1.1.1.1, 1.1.1.71 | WP_056422636.1 | -

Genes: WP_056423158.1, WP_056422454.1, WP_056422150.1, WP_056422636.1, WP_056421923.1, WP_235524080.1, WP_056424575.1, WP_056424368.1, WP_056422161.1, WP_056422608.1, WP_056423760.1, WP_056426392.1, WP_056422768.1, WP_056423032.1, WP_056423387.1, WP_056428637.1, WP_056424353.1, WP_056428718.1, WP_056426922.1, WP_056423381.1, WP_056426108.1, WP_235523964.1, WP_056424865.1, WP_056424359.1, WP_056427982.1, WP_056428942.1, WP_056421893.1, WP_056427153.1, WP_056423297.1, WP_056424986.1, WP_056425570.1